AGORA2 Eubacterium cylindroides T2 87: NAD metabolism
Organism: Eubacterium cylindroides T2 87
11 reactions and 7 genes.

reaction | equation | compartment | EC | gene rule | PMID
ASPO1: L-aspartate oxidase | L-aspartate + H2O + O2 → Hydrogen peroxide + Ammonium + Oxaloacetate | cytosol | 1.4.3.16 | g.3100.peg.746 | -
ASPO6: L-aspartate oxidase | L-aspartate + O2 → Hydrogen peroxide + H+ + Iminoaspartate | cytosol | 1.4.3.16 | 717960.3.1238.peg | -
QULNS: quinolinate synthase | Dihydroxyacetone phosphate + Iminoaspartate → 2 H2O + phosphate + quinolinate(2-) | cytosol | 4.1.99.- | 717960.3.1239.peg | -
NNDPR: Nicotinate-Nucleotide Diphosphorylase (Carboxylating) | 2 H+ + 5-Phospho-alpha-D-ribose 1-diphosphate + quinolinate(2-) → CO2 + Nicotinate D-ribonucleotide + Diphosphate | cytosol | 2.4.2.19 | 717960.3.1237.peg | -
NNATr: Nicotinate-Nucleotide Adenylyltransferase | ATP + H+ + Nicotinate D-ribonucleotide → Deamino-NAD+ + Diphosphate | cytosol | 2.7.7.1, 2.7.7.18 | - | -
NADS2: NAD Synthase (Glutamine-Hydrolysing) | ATP + Deamino-NAD+ + L-glutamine + H2O → AMP + L-glutamate + H+ + NAD+ + Diphosphate | cytosol | 6.3.5.1 | - | -
NNDMBRT: Nicotinate-nucleotide dimethylbenzimidazole phosphoribosyltransferase | 5,6-Dimethylbenzimidazole + Nicotinate D-ribonucleotide → N1-(5-Phospho-alpha-D-ribosyl)-5,6-dimethylbenzimidazole + H+ + Nicotinate | cytosol | 2.4.2.21 | - | -
NAPRT: NAPRTase | H+ + Nicotinate + 5-Phospho-alpha-D-ribose 1-diphosphate → Nicotinate D-ribonucleotide + Diphosphate | cytosol | 2.4.2.11 | g.3100.peg.60 | -
NP1_r: nucleotide phosphatase | H+ + Nicotinate + alpha-D-Ribose 1-phosphate ⇌ Nicotinate D-ribonucleoside + phosphate | cytosol | 2.4.2.1 | g.3100.peg.1867 or g.3100.peg.1257 | -
NADK: NAD Kinase | ATP + NAD+ → ADP + H+ + NADP+ | cytosol | 2.7.1.23 | - | -
PNP: Purine-Nucleoside Phosphorylase | phosphate + N-Ribosylnicotinamide ⇌ H+ + Nicotinamide + alpha-D-Ribose 1-phosphate | cytosol | 2.4.2.-, 2.4.2.1 | g.3100.peg.1867 or g.3100.peg.1257 | -